A KEGG organism pathway
Organism: Staphylococcus pettenkoferi (Prokaryotes > Bacteria > Bacilli > Staphylococcus)
Derived from the reference map by orthology, which does not show that the pathway is active here.

[Reactions]
- 2-Hydroxymuconate <=> gamma-Oxalocrotonate (R03966, EC 5.3.2.6). Catalysed by 4-oxalocrotonate tautomerase: CEP67_01440.
- 2-Hydroxy-2,4-pentadienoate => 4-Hydroxy-2-oxopentanoate. 2-Hydroxy-2,4-pentadienoate + H2O <=> 4-Hydroxy-2-oxopentanoate (R02601, EC 4.2.1.80). Catalysed by 2-keto-4-pentenoate hydratase: CEP67_08860.
- 2-Hydroxy-5-methyl-cis,cis-muconate <=> 2-Oxo-5-methyl-cis-muconate (R05389, EC 5.3.2.6). Catalysed by 4-oxalocrotonate tautomerase: CEP67_01440.
- 2-Carboxy-2,5-dihydro-5-oxofuran-2-acetate => 2-Oxo-2,3-dihydrofuran-5-acetate. 2-Carboxy-2,5-dihydro-5-oxofuran-2-acetate <=> 2-Oxo-2,3-dihydrofuran-5-acetate + CO2 (R03470, EC 4.1.1.44). Catalysed by 4-carboxymuconolactone decarboxylase: CEP67_02485.

The pathway described above: Degradation of aromatic compounds - Staphylococcus pettenkoferi
KEGG pathway spet01220
Class: Pathway map
